Pathway: Biosynthesis of amino acids - Achromobacter xylosoxidans NCTC10807
KEGG pathway axx01230
Organism: Achromobacter xylosoxidans NCTC10807 (Prokaryotes > Bacteria > Betaproteobacteria > Achromobacter)
The steps and any description are KEGG's general ones. This genome's genes are matched to them by orthology.
Class: Pathway map

## Valine/isoleucine biosynthesis, pyruvate => valine / 2-oxobutanoate => isoleucine (module M00019, complete in this genome)
Step 1: Pyruvate => (S)-2-Acetolactate. (S)-2-Acetolactate + CO2 <=> 2 Pyruvate (R00226, EC 2.2.1.6). Catalysed by acetolactate synthase I/II/III large subunit: ilvI_1 (ERS451415_00065), ilvI_2 (ERS451415_00818), ilvI_3 (ERS451415_01278), ilvG_1 (ERS451415_02060), ilvB_1 (ERS451415_03143), ilvG_2 (ERS451415_04880), mdlC (ERS451415_04898), ilvB_2 (ERS451415_05275); acetolactate synthase I/III small subunit: ilvH (ERS451415_01279).
Step 2: (S)-2-Acetolactate <=> 3-Hydroxy-3-methyl-2-oxobutanoic acid (R05071, EC 1.1.1.86). Catalysed by ketol-acid reductoisomerase: ilvC (ERS451415_01280).
Step 3: 3-Hydroxy-3-methyl-2-oxobutanoic acid => (R)-2,3-Dihydroxy-3-methylbutanoate. (R)-2,3-Dihydroxy-3-methylbutanoate + NADP+ <=> 3-Hydroxy-3-methyl-2-oxobutanoic acid + NADPH + H+ (R04440, EC 1.1.1.86). Catalysed by ketol-acid reductoisomerase: ilvC.
* Alternative to steps 2-3: (S)-2-Acetolactate => (R)-2,3-Dihydroxy-3-methylbutanoate. (R)-2,3-Dihydroxy-3-methylbutanoate + NADP+ <=> (S)-2-Acetolactate + NADPH + H+ (R04439, EC 1.1.1.86). Catalysed by ketol-acid reductoisomerase: ilvC.
Step 4: (R)-2,3-Dihydroxy-3-methylbutanoate => 3-Methyl-2-oxobutanoic acid. (R)-2,3-Dihydroxy-3-methylbutanoate <=> 3-Methyl-2-oxobutanoic acid + H2O (R04441, EC 4.2.1.9). Catalysed by dihydroxy-acid dehydratase: ilvD_1 (ERS451415_00782), ilvD_5 (ERS451415_05629).
Step 5: 3-Methyl-2-oxobutanoic acid <=> L-Valine. L-Valine + 2-Oxoglutarate <=> 3-Methyl-2-oxobutanoic acid + L-Glutamate (R01214, EC 2.6.1.42). Catalysed by branched-chain amino acid aminotransferase: ilvE_2 (ERS451415_01027), ilvE_3 (ERS451415_01416).
Step 6: New starting compound: 2-Oxobutanoate => (S)-2-Aceto-2-hydroxybutanoate. Pyruvate + 2-Oxobutanoate <=> (S)-2-Aceto-2-hydroxybutanoate + CO2 (R08648, EC 2.2.1.6). Catalysed by acetolactate synthase I/II/III large subunit: ilvI_1, ilvI_2, ilvI_3, ilvG_1, ilvB_1, ilvG_2, mdlC, ilvB_2; acetolactate synthase I/III small subunit: ilvH.
Step 7: (S)-2-Aceto-2-hydroxybutanoate <=> (R)-3-Hydroxy-3-methyl-2-oxopentanoate (R05069, EC 1.1.1.86). Catalysed by ketol-acid reductoisomerase: ilvC.
Step 8: (R)-3-Hydroxy-3-methyl-2-oxopentanoate => (R)-2,3-Dihydroxy-3-methylpentanoate. (R)-2,3-Dihydroxy-3-methylpentanoate + NADP+ <=> (R)-3-Hydroxy-3-methyl-2-oxopentanoate + NADPH + H+ (R05068, EC 1.1.1.86). Catalysed by ketol-acid reductoisomerase: ilvC.
Step 9: (R)-2,3-Dihydroxy-3-methylpentanoate => (S)-3-Methyl-2-oxopentanoic acid. (R)-2,3-Dihydroxy-3-methylpentanoate <=> (S)-3-Methyl-2-oxopentanoic acid + H2O (R05070, EC 4.2.1.9). Catalysed by dihydroxy-acid dehydratase: ilvD_1, ilvD_5.
Step 10: (S)-3-Methyl-2-oxopentanoic acid <=> L-Isoleucine. L-Isoleucine + 2-Oxoglutarate <=> (S)-3-Methyl-2-oxopentanoic acid + L-Glutamate (R02199, EC 2.6.1.42). Catalysed by branched-chain amino acid aminotransferase: ilvE_2, ilvE_3.

## Lysine biosynthesis, succinyl-DAP pathway, aspartate => lysine (module M00016, complete in this genome)
Step 1: L-Aspartate => 4-Phospho-L-aspartate. ATP + L-Aspartate <=> ADP + 4-Phospho-L-aspartate (R00480, EC 2.7.2.4). Catalysed by aspartate kinase: lysC (ERS451415_04430).
Step 2: 4-Phospho-L-aspartate => L-Aspartate 4-semialdehyde. L-Aspartate 4-semialdehyde + Orthophosphate + NADP+ <=> 4-Phospho-L-aspartate + NADPH + H+ (R02291, EC 1.2.1.11). Catalysed by aspartate-semialdehyde dehydrogenase: asd (ERS451415_02031).
Step 3: L-Aspartate 4-semialdehyde => (2S,4S)-4-Hydroxy-2,3,4,5-tetrahydrodipicolinate. L-Aspartate 4-semialdehyde + Pyruvate <=> (2S,4S)-4-Hydroxy-2,3,4,5-tetrahydrodipicolinate + H2O (R10147, EC 4.3.3.7). Catalysed by 4-hydroxy-tetrahydrodipicolinate synthase: dapA_2 (ERS451415_01228), yagE_1 (ERS451415_01263), dapA_3 (ERS451415_03031), nanA (ERS451415_03608), dapA_4 (ERS451415_04490), dapA_5 (ERS451415_05234), dapA_6 (ERS451415_05284), dapA_7 (ERS451415_05604), dapA_8 (ERS451415_06071).
Step 4: (2S,4S)-4-Hydroxy-2,3,4,5-tetrahydrodipicolinate => 2,3,4,5-Tetrahydrodipicolinate. 2,3,4,5-Tetrahydrodipicolinate + NAD+ + H2O <=> (2S,4S)-4-Hydroxy-2,3,4,5-tetrahydrodipicolinate + NADH + H+ (R04198, EC 1.17.1.8). Catalysed by 4-hydroxy-tetrahydrodipicolinate reductase: dapB (ERS451415_01202). Alternatively: 2,3,4,5-Tetrahydrodipicolinate + NADP+ + H2O <=> (2S,4S)-4-Hydroxy-2,3,4,5-tetrahydrodipicolinate + NADPH + H+ (R04199, EC 1.17.1.8). Catalysed by 4-hydroxy-tetrahydrodipicolinate reductase: dapB.
Step 5: 2,3,4,5-Tetrahydrodipicolinate => N-Succinyl-2-L-amino-6-oxoheptanedioate. Succinyl-CoA + 2,3,4,5-Tetrahydrodipicolinate + H2O <=> CoA + N-Succinyl-2-L-amino-6-oxoheptanedioate (R04365, EC 2.3.1.117). Catalysed by 2,3,4,5-tetrahydropyridine-2,6-dicarboxylate N-succinyltransferase: dapD_1 (ERS451415_00416), dapD_2 (ERS451415_03861).
Step 6: N-Succinyl-2-L-amino-6-oxoheptanedioate => N-Succinyl-LL-2,6-diaminoheptanedioate. N-Succinyl-LL-2,6-diaminoheptanedioate + 2-Oxoglutarate <=> N-Succinyl-2-L-amino-6-oxoheptanedioate + L-Glutamate (R04475, EC 2.6.1.17). Catalysed by acetylornithine/N-succinyldiaminopimelate aminotransferase: argD_1 (ERS451415_00084), argD_2 (ERS451415_01868); N-succinyldiaminopimelate aminotransferase: dapL_2 (ERS451415_03860).
Step 7: N-Succinyl-LL-2,6-diaminoheptanedioate => LL-2,6-Diaminoheptanedioate. N-Succinyl-LL-2,6-diaminoheptanedioate + H2O <=> Succinate + LL-2,6-Diaminoheptanedioate (R02734, EC 3.5.1.18). Catalysed by succinyl-diaminopimelate desuccinylase: argE_2 (ERS451415_01539), dapE (ERS451415_03862).
Step 8: LL-2,6-Diaminoheptanedioate <=> meso-2,6-Diaminoheptanedioate (R02735, EC 5.1.1.7). Catalysed by diaminopimelate epimerase: dapF (ERS451415_05990).
Step 9: meso-2,6-Diaminoheptanedioate => L-Lysine. meso-2,6-Diaminoheptanedioate <=> L-Lysine + CO2 (R00451, EC 4.1.1.20). Catalysed by diaminopimelate decarboxylase: lysA_1 (ERS451415_01157), lysA_2 (ERS451415_03940), lysA_3 (ERS451415_06097).

## Histidine biosynthesis, PRPP => histidine (module M00026, complete in this genome)
Step 1: 5-Phospho-alpha-D-ribose 1-diphosphate => 1-(5-Phospho-D-ribosyl)-ATP. 1-(5-Phospho-D-ribosyl)-ATP + Diphosphate <=> ATP + 5-Phospho-alpha-D-ribose 1-diphosphate (R01071, EC 2.4.2.17). Catalysed by ATP phosphoribosyltransferase: hisG (ERS451415_00196); ATP phosphoribosyltransferase regulatory subunit: hisZ (ERS451415_01989).
Step 2: 1-(5-Phospho-D-ribosyl)-ATP => Phosphoribosyl-AMP. 1-(5-Phospho-D-ribosyl)-ATP + H2O <=> Phosphoribosyl-AMP + Diphosphate (R04035, EC 3.6.1.31). Catalysed by phosphoribosyl-ATP pyrophosphohydrolase: hisE (ERS451415_00188).
Step 3: Phosphoribosyl-AMP => 5-(5-Phospho-D-ribosylaminoformimino)-1-(5-phosphoribosyl)-imidazole-4-carboxamide. Phosphoribosyl-AMP + H2O <=> 5-(5-Phospho-D-ribosylaminoformimino)-1-(5-phosphoribosyl)-imidazole-4-carboxamide (R04037, EC 3.5.4.19). Catalysed by phosphoribosyl-AMP cyclohydrolase: ERS451415_00189.
Step 4: 5-(5-Phospho-D-ribosylaminoformimino)-1-(5-phosphoribosyl)-imidazole-4-carboxamide <=> N-(5'-Phospho-D-1'-ribulosylformimino)-5-amino-1-(5''-phospho-D-ribosyl)-4-imidazolecarboxamide (R04640, EC 5.3.1.16). Catalysed by phosphoribosylformimino-5-aminoimidazole carboxamide ribotide isomerase: hisA (ERS451415_00191).
Step 5: N-(5'-Phospho-D-1'-ribulosylformimino)-5-amino-1-(5''-phospho-D-ribosyl)-4-imidazolecarboxamide => D-erythro-1-(Imidazol-4-yl)glycerol 3-phosphate. N-(5'-Phospho-D-1'-ribulosylformimino)-5-amino-1-(5''-phospho-D-ribosyl)-4-imidazolecarboxamide + L-Glutamine <=> D-erythro-1-(Imidazol-4-yl)glycerol 3-phosphate + 1-(5'-Phosphoribosyl)-5-amino-4-imidazolecarboxamide + L-Glutamate (R04558, EC 4.3.2.10). Catalysed by imidazole glycerol-phosphate synthase subunit HisF: hisF (ERS451415_00190); imidazole glycerol-phosphate synthase subunit HisH: hisH1 (ERS451415_00192).
Step 6: D-erythro-1-(Imidazol-4-yl)glycerol 3-phosphate => 3-(Imidazol-4-yl)-2-oxopropyl phosphate. D-erythro-1-(Imidazol-4-yl)glycerol 3-phosphate <=> 3-(Imidazol-4-yl)-2-oxopropyl phosphate + H2O (R03457, EC 4.2.1.19). Catalysed by imidazoleglycerol-phosphate dehydratase: hisB (ERS451415_00193).
Step 7: 3-(Imidazol-4-yl)-2-oxopropyl phosphate => L-Histidinol phosphate. L-Histidinol phosphate + 2-Oxoglutarate <=> 3-(Imidazol-4-yl)-2-oxopropyl phosphate + L-Glutamate (R03243, EC 2.6.1.9). Catalysed by histidinol-phosphate aminotransferase: hisC2_1 (ERS451415_00194), hisC2_2 (ERS451415_01160), hisC2_3 (ERS451415_01607), hisC (ERS451415_01984).
Step 8: L-Histidinol phosphate => L-Histidinol. L-Histidinol phosphate + H2O <=> L-Histidinol + Orthophosphate (R03013, EC 3.1.3.15). Catalysed by histidinol-phosphatase: hisN (ERS451415_06174).
Step 9: L-Histidinol => L-Histidinal. L-Histidinol + NAD+ <=> L-Histidinal + NADH + H+ (R03012, EC 1.1.1.23). Catalysed by histidinol dehydrogenase: hisD (ERS451415_00195).
Step 10: L-Histidinal => L-Histidine. L-Histidinal + H2O + NAD+ <=> L-Histidine + NADH + H+ (R01163, EC 1.1.1.23). Catalysed by histidinol dehydrogenase: hisD.

## Shikimate pathway, phosphoenolpyruvate + erythrose-4P => chorismate (module M00022, complete in this genome)
Step 1: Phosphoenolpyruvate + D-Erythrose 4-phosphate => 2-Dehydro-3-deoxy-D-arabino-heptonate 7-phosphate. Phosphoenolpyruvate + D-Erythrose 4-phosphate + H2O <=> 2-Dehydro-3-deoxy-D-arabino-heptonate 7-phosphate + Orthophosphate (R01826, EC 2.5.1.54). Catalysed by 3-deoxy-7-phosphoheptulonate synthase: aroG_1 (ERS451415_01784), aroG_2 (ERS451415_02773).
Step 2: 2-Dehydro-3-deoxy-D-arabino-heptonate 7-phosphate => 3-Dehydroquinate. 2-Dehydro-3-deoxy-D-arabino-heptonate 7-phosphate <=> 3-Dehydroquinate + Orthophosphate (R03083, EC 4.2.3.4). Catalysed by 3-dehydroquinate synthase: aroB (ERS451415_06093).
Step 3: 3-Dehydroquinate => 3-Dehydroshikimate. 3-Dehydroquinate <=> 3-Dehydroshikimate + H2O (R03084, EC 4.2.1.10). Catalysed by 3-dehydroquinate dehydratase II: aroQ (ERS451415_00633).
Step 4: 3-Dehydroshikimate => Shikimate. Shikimate + NADP+ <=> 3-Dehydroshikimate + NADPH + H+ (R02413, EC 1.1.1.25). Catalysed by shikimate dehydrogenase: aroE_1 (ERS451415_00622).
Step 5: Shikimate => Shikimate 3-phosphate. ATP + Shikimate <=> ADP + Shikimate 3-phosphate (R02412, EC 2.7.1.71). Catalysed by shikimate kinase: aroK_2 (ERS451415_06094).
Step 6: Shikimate 3-phosphate => 5-O-(1-Carboxyvinyl)-3-phosphoshikimate. Phosphoenolpyruvate + Shikimate 3-phosphate <=> Orthophosphate + 5-O-(1-Carboxyvinyl)-3-phosphoshikimate (R03460, EC 2.5.1.19). Catalysed by 3-phosphoshikimate 1-carboxyvinyltransferase: aroA (ERS451415_01609).
Step 7: 5-O-(1-Carboxyvinyl)-3-phosphoshikimate => Chorismate. 5-O-(1-Carboxyvinyl)-3-phosphoshikimate <=> Chorismate + Orthophosphate (R01714, EC 4.2.3.5). Catalysed by chorismate synthase: aroC (ERS451415_02018).

## Tryptophan biosynthesis, chorismate => tryptophan (module M00023, complete in this genome)
Step 1: Chorismate => Anthranilate. Chorismate + Ammonia <=> Anthranilate + Pyruvate + H2O (R00985, EC 4.1.3.27). Catalysed by anthranilate synthase component I: trpE (ERS451415_00366); anthranilate synthase component II: trpG (ERS451415_00365). Alternatively: Chorismate + L-Glutamine <=> Anthranilate + Pyruvate + L-Glutamate (R00986, EC 4.1.3.27). Catalysed by anthranilate synthase component I: trpE; anthranilate synthase component II: trpG.
Step 2: Anthranilate => N-(5-Phospho-D-ribosyl)anthranilate. N-(5-Phospho-D-ribosyl)anthranilate + Diphosphate <=> Anthranilate + 5-Phospho-alpha-D-ribose 1-diphosphate (R01073, EC 2.4.2.18). Catalysed by anthranilate phosphoribosyltransferase: trpD2 (ERS451415_00364).
Step 3: N-(5-Phospho-D-ribosyl)anthranilate <=> 1-(2-Carboxyphenylamino)-1-deoxy-D-ribulose 5-phosphate (R03509, EC 5.3.1.24). Catalysed by phosphoribosylanthranilate isomerase: trpF (ERS451415_02035).
Step 4: 1-(2-Carboxyphenylamino)-1-deoxy-D-ribulose 5-phosphate => Indoleglycerol phosphate. 1-(2-Carboxyphenylamino)-1-deoxy-D-ribulose 5-phosphate <=> Indoleglycerol phosphate + CO2 + H2O (R03508, EC 4.1.1.48). Catalysed by indole-3-glycerol phosphate synthase: trpC (ERS451415_00363).
Step 5: Indoleglycerol phosphate => L-Tryptophan. L-Serine + Indoleglycerol phosphate <=> L-Tryptophan + D-Glyceraldehyde 3-phosphate + H2O (R02722, EC 4.2.1.20). Catalysed by tryptophan synthase alpha chain: trpA_1 (ERS451415_01436), trpA_2 (ERS451415_03641); tryptophan synthase beta chain: trpB_1 (ERS451415_01435), trpB_2 (ERS451415_03642).

## Ornithine biosynthesis, glutamate => ornithine (module M00028, complete in this genome)
Step 1: L-Glutamate => N-Acetyl-L-glutamate. Acetyl-CoA + L-Glutamate <=> CoA + N-Acetyl-L-glutamate (R00259, EC 2.3.1.1). Catalysed by glutamate N-acetyltransferase / amino-acid N-acetyltransferase: argJ (ERS451415_00574); amino-acid N-acetyltransferase: argA (ERS451415_01890).
Step 2: N-Acetyl-L-glutamate => N-Acetyl-L-glutamate 5-phosphate. ATP + N-Acetyl-L-glutamate <=> ADP + N-Acetyl-L-glutamate 5-phosphate (R02649, EC 2.7.2.8). Catalysed by acetylglutamate kinase: argB (ERS451415_05909).
Step 3: N-Acetyl-L-glutamate 5-phosphate => N-Acetyl-L-glutamate 5-semialdehyde. N-Acetyl-L-glutamate 5-semialdehyde + Orthophosphate + NADP+ <=> N-Acetyl-L-glutamate 5-phosphate + NADPH + H+ (R03443, EC 1.2.1.38). Catalysed by N-acetyl-gamma-glutamyl-phosphate reductase: argC_1 (ERS451415_00674), argC_2 (ERS451415_02990).
Step 4: N-Acetyl-L-glutamate 5-semialdehyde => N-Acetylornithine. N-Acetylornithine + 2-Oxoglutarate <=> N-Acetyl-L-glutamate 5-semialdehyde + L-Glutamate (R02283, EC 2.6.1.11). Catalysed by acetylornithine/N-succinyldiaminopimelate aminotransferase: argD_1, argD_2.
Step 5: N-Acetylornithine => L-Ornithine. N-Acetylornithine + H2O <=> Acetate + L-Ornithine (R00669, EC 3.5.1.16). Catalysed by acetylornithine deacetylase: argE_1 (ERS451415_01434), ERS451415_03639, ERS451415_04252, argE_3 (ERS451415_05273). Alternatively: N-Acetylornithine + L-Glutamate <=> L-Ornithine + N-Acetyl-L-glutamate (R02282, EC 2.3.1.35). Catalysed by glutamate N-acetyltransferase / amino-acid N-acetyltransferase: argJ.

## Glycolysis, core module involving three-carbon compounds (module M00002, complete in this genome)
Step 1: Glycerone phosphate <=> D-Glyceraldehyde 3-phosphate. D-Glyceraldehyde 3-phosphate <=> Glycerone phosphate (R01015, EC 5.3.1.1). Catalysed by triosephosphate isomerase (TIM): tpiA (ERS451415_01295).
Step 2: D-Glyceraldehyde 3-phosphate <=> 3-Phospho-D-glyceroyl phosphate. D-Glyceraldehyde 3-phosphate + Orthophosphate + NAD+ <=> 3-Phospho-D-glyceroyl phosphate + NADH + H+ (R01061, EC 1.2.1.12). Catalysed by glyceraldehyde 3-phosphate dehydrogenase (phosphorylating): gap1 (ERS451415_04959).
Step 3: 3-Phospho-D-glyceroyl phosphate <=> 3-Phospho-D-glycerate. ATP + 3-Phospho-D-glycerate <=> ADP + 3-Phospho-D-glyceroyl phosphate (R01512, EC 2.7.2.3). Catalysed by phosphoglycerate kinase: pgk (ERS451415_04958).
Step 4: 3-Phospho-D-glycerate <=> 2-Phospho-D-glycerate. 2-Phospho-D-glycerate <=> 3-Phospho-D-glycerate (R01518, EC 5.4.2.11). Catalysed by 2,3-bisphosphoglycerate-dependent phosphoglycerate mutase: gpmA (ERS451415_05840); 2,3-bisphosphoglycerate-dependent phosphoglycerate mutase: ERS451415_04839.
Step 5: 2-Phospho-D-glycerate <=> Phosphoenolpyruvate. 2-Phospho-D-glycerate <=> Phosphoenolpyruvate + H2O (R00658, EC 4.2.1.11). Catalysed by enolase 1/2/3: eno_1 (ERS451415_01510), eno_2 (ERS451415_03284).
Step 6: Phosphoenolpyruvate => Pyruvate. ATP + Pyruvate <=> ADP + Phosphoenolpyruvate (R00200, EC 2.7.1.40). Catalysed by pyruvate kinase: pykA (ERS451415_00873).

## Threonine biosynthesis, aspartate => homoserine => threonine (module M00018, complete in this genome)
Step 1: L-Aspartate => 4-Phospho-L-aspartate. Reaction R00480 (lysC), as in step 1 of module M00016.
Step 2: 4-Phospho-L-aspartate => L-Aspartate 4-semialdehyde. Reaction R02291 (asd), as in step 2 of module M00016.
Step 3: L-Aspartate 4-semialdehyde => L-Homoserine. L-Homoserine + NAD+ <=> L-Aspartate 4-semialdehyde + NADH + H+ (R01773, EC 1.1.1.3). Catalysed by homoserine dehydrogenase: hom (ERS451415_01776). Alternatively: L-Homoserine + NADP+ <=> L-Aspartate 4-semialdehyde + NADPH + H+ (R01775, EC 1.1.1.3). Catalysed by homoserine dehydrogenase: hom.
Step 4: L-Homoserine => O-Phospho-L-homoserine. ATP + L-Homoserine <=> ADP + O-Phospho-L-homoserine (R01771, EC 2.7.1.39). Catalysed by homoserine kinase type II: thrB (ERS451415_02008).
Step 5: O-Phospho-L-homoserine => L-Threonine. O-Phospho-L-homoserine + H2O <=> L-Threonine + Orthophosphate (R01466, EC 4.2.3.1). Catalysed by threonine synthase: thrC_1 (ERS451415_01466), thrC_2 (ERS451415_01777), thrC_3 (ERS451415_05088).

## Pentose phosphate pathway, non-oxidative phase, fructose-6P => ribose-5P (module M00007, complete in this genome)
Step 1: D-Fructose 6-phosphate + D-Glyceraldehyde 3-phosphate <=> D-Erythrose 4-phosphate + D-Xylulose 5-phosphate (R01067, EC 2.2.1.1). Catalysed by transketolase: dxs_2 (ERS451415_04284), tktB (ERS451415_04285), tktA (ERS451415_04960).
Step 2: D-Erythrose 4-phosphate + D-Fructose 6-phosphate <=> Sedoheptulose 7-phosphate + D-Glyceraldehyde 3-phosphate. Sedoheptulose 7-phosphate + D-Glyceraldehyde 3-phosphate <=> D-Erythrose 4-phosphate + D-Fructose 6-phosphate (R08575, EC 2.2.1.2). Catalysed by transaldolase: tal (ERS451415_04844).
Step 3: Sedoheptulose 7-phosphate + D-Glyceraldehyde 3-phosphate <=> D-Ribose 5-phosphate + D-Xylulose 5-phosphate (R01641, EC 2.2.1.1). Catalysed by transketolase: dxs_2, tktB, tktA.
Step 4: D-Xylulose 5-phosphate <=> D-Ribulose 5-phosphate. D-Ribulose 5-phosphate <=> D-Xylulose 5-phosphate (R01529, EC 5.1.3.1). Catalysed by ribulose-phosphate 3-epimerase: rpe (ERS451415_00368).
Step 5: D-Ribulose 5-phosphate <=> D-Ribose 5-phosphate. D-Ribose 5-phosphate <=> D-Ribulose 5-phosphate (R01056, EC 5.3.1.6). Catalysed by ribose 5-phosphate isomerase A: rpiA (ERS451415_01886).

## Serine biosynthesis, glycerate-3P => serine (module M00020, complete in this genome)
Step 1: 3-Phospho-D-glycerate <=> 3-Phosphonooxypyruvate. 3-Phospho-D-glycerate + NAD+ <=> 3-Phosphonooxypyruvate + NADH + H+ (R01513, EC 1.1.1.95). Catalysed by D-3-phosphoglycerate dehydrogenase / 2-oxoglutarate reductase: serA_2 (ERS451415_00488), ghrB_1 (ERS451415_02209), serA_3 (ERS451415_04005), hprA_2 (ERS451415_05240).
Step 2: 3-Phosphonooxypyruvate <=> O-Phospho-L-serine. O-Phospho-L-serine + 2-Oxoglutarate <=> 3-Phosphonooxypyruvate + L-Glutamate (R04173, EC 2.6.1.52). Catalysed by phosphoserine aminotransferase: serC (ERS451415_01605).
Step 3: O-Phospho-L-serine => L-Serine. O-Phospho-L-serine + H2O <=> L-Serine + Orthophosphate (R00582, EC 3.1.3.3). Catalysed by phosphoserine phosphatase: serB_2 (ERS451415_01388), serB_3 (ERS451415_02646).

## Phenylalanine biosynthesis, chorismate => phenylpyruvate => phenylalanine (module M00024, complete in this genome)
Step 1: Chorismate <=> Prephenate (R01715, EC 5.4.99.5). Catalysed by chorismate mutase / prephenate dehydratase: pheA_1 (ERS451415_01606), pheA_2 (ERS451415_03568).
Step 2: Prephenate => Phenylpyruvate. Prephenate <=> Phenylpyruvate + H2O + CO2 (R01373, EC 4.2.1.51). Catalysed by chorismate mutase / prephenate dehydratase: pheA_1, pheA_2.
Step 3: Phenylpyruvate => L-Phenylalanine. L-Phenylalanine + 2-Oxoglutarate <=> Phenylpyruvate + L-Glutamate (R00694, EC 2.6.1.1, 2.6.1.57, 2.6.1.9). Catalysed by aspartate aminotransferase: ERS451415_00614, aspC_1 (ERS451415_03009), aspC_3 (ERS451415_05276); histidinol-phosphate aminotransferase: hisC2_1, hisC2_2, hisC2_3, hisC; aromatic-amino-acid transaminase: tyrB (ERS451415_03743).

## Tyrosine biosynthesis, chorismate => HPP => tyrosine (module M00025, complete in this genome)
Step 1: Chorismate => Prephenate. Reaction R01715 (pheA_1, pheA_2), as in step 1 of module M00024.
Step 2: Prephenate => 3-(4-Hydroxyphenyl)pyruvate. Prephenate + NAD+ <=> 3-(4-Hydroxyphenyl)pyruvate + CO2 + NADH + H+ (R01728, EC 1.3.1.12). Catalysed by prephenate dehydrogenase: tyrC (ERS451415_01608).
Step 3: 3-(4-Hydroxyphenyl)pyruvate => L-Tyrosine. L-Tyrosine + 2-Oxoglutarate <=> 3-(4-Hydroxyphenyl)pyruvate + L-Glutamate (R00734, EC 2.6.1.1, 2.6.1.57, 2.6.1.9). Catalysed by aspartate aminotransferase: ERS451415_00614, aspC_1, aspC_3; histidinol-phosphate aminotransferase: hisC2_1, hisC2_2, hisC2_3, hisC; aromatic-amino-acid transaminase: tyrB.

## Citrate cycle, first carbon oxidation, oxaloacetate => 2-oxoglutarate (module M00010, complete in this genome)
Step 1: Oxaloacetate + Acetyl-CoA => Citrate. Citrate + CoA <=> Acetyl-CoA + H2O + Oxaloacetate (R00351, EC 2.3.3.1, 2.3.3.5). Catalysed by citrate synthase: gltA (ERS451415_01533), citZ_1 (ERS451415_03232), citZ_2 (ERS451415_05507), citZ_3 (ERS451415_05673); 2-methylcitrate synthase: prpC (ERS451415_01524).
Step 2: Citrate => Isocitrate. Citrate <=> cis-Aconitate + H2O (R01325, EC 4.2.1.3). Catalysed by aconitate hydratase: citB_1 (ERS451415_04304), citB_2 (ERS451415_05148); aconitate hydratase 2 / 2-methylisocitrate dehydratase: acnB (ERS451415_04740). Then: Isocitrate <=> cis-Aconitate + H2O (R01900, EC 4.2.1.3). Catalysed by aconitate hydratase: citB_1, citB_2; aconitate hydratase 2 / 2-methylisocitrate dehydratase: acnB. Alternatively: Citrate <=> Isocitrate (R01324, EC 4.2.1.3). Catalysed by aconitate hydratase: citB_1, citB_2; aconitate hydratase 2 / 2-methylisocitrate dehydratase: acnB.
Step 3: Isocitrate => 2-Oxoglutarate. Isocitrate + NADP+ <=> Oxalosuccinate + NADPH + H+ (R01899, EC 1.1.1.42). Catalysed by isocitrate dehydrogenase: icd_1 (ERS451415_01224), icd_2 (ERS451415_02963). Then: Oxalosuccinate <=> 2-Oxoglutarate + CO2 (R00268, EC 1.1.1.42). Catalysed by isocitrate dehydrogenase: icd_1, icd_2. Alternatively: Isocitrate + NADP+ <=> 2-Oxoglutarate + CO2 + NADPH + H+ (R00267, EC 1.1.1.42). Catalysed by isocitrate dehydrogenase: icd_1, icd_2.

## Proline biosynthesis, glutamate => proline (module M00015, complete in this genome)
Step 1: L-Glutamate => L-Glutamyl 5-phosphate. ATP + L-Glutamate <=> ADP + L-Glutamyl 5-phosphate (R00239, EC 2.7.2.11). Catalysed by glutamate 5-kinase: proB (ERS451415_05829).
Step 2: L-Glutamyl 5-phosphate => L-Glutamate 5-semialdehyde. L-Glutamate 5-semialdehyde + Orthophosphate + NADP+ <=> L-Glutamyl 5-phosphate + NADPH + H+ (R03313, EC 1.2.1.41). Catalysed by glutamate-5-semialdehyde dehydrogenase: proA_6 (ERS451415_04700).
Step 3: L-Glutamate 5-semialdehyde => (S)-1-Pyrroline-5-carboxylate. L-Glutamate 5-semialdehyde <=> (S)-1-Pyrroline-5-carboxylate + H2O (R03314). Non-enzymatic.
Step 4: (S)-1-Pyrroline-5-carboxylate => L-Proline. L-Proline + NADP+ <=> (S)-1-Pyrroline-5-carboxylate + NADPH + H+ (R01251, EC 1.5.1.2). Catalysed by pyrroline-5-carboxylate reductase: proC_1 (ERS451415_02739), proC_2 (ERS451415_04766), proC_3 (ERS451415_05598).

## Arginine biosynthesis, ornithine => arginine (module M00844, complete in this genome)
Step 1: Carbamoyl phosphate + L-Ornithine => L-Citrulline. Carbamoyl phosphate + L-Ornithine <=> Orthophosphate + L-Citrulline (R01398, EC 2.1.3.3). Catalysed by ornithine carbamoyltransferase: argF (ERS451415_01867).
Step 2: L-Citrulline + L-Aspartate => N-(L-Arginino)succinate. ATP + L-Citrulline + L-Aspartate <=> AMP + Diphosphate + N-(L-Arginino)succinate (R01954, EC 6.3.4.5). Catalysed by argininosuccinate synthase: argG (ERS451415_01860).
Step 3: N-(L-Arginino)succinate => L-Arginine + Fumarate. N-(L-Arginino)succinate <=> Fumarate + L-Arginine (R01086, EC 4.3.2.1). Catalysed by argininosuccinate lyase: argH_1 (ERS451415_02357), argH_2 (ERS451415_03349), argH_3 (ERS451415_05489).

## Cysteine biosynthesis, serine => cysteine (module M00021, complete in this genome)
Step 1: L-Serine => O-Acetyl-L-serine. L-Serine + Acetyl-CoA <=> O-Acetyl-L-serine + CoA (R00586, EC 2.3.1.30). Catalysed by serine O-acetyltransferase: cysE (ERS451415_04349).
Step 2: O-Acetyl-L-serine + Hydrogen sulfide => L-Cysteine. O-Acetyl-L-serine + Hydrogen sulfide <=> L-Cysteine + Acetate (R00897, EC 2.5.1.47). Catalysed by cysteine synthase: cysK (ERS451415_06210).

## Methionine biosynthesis, aspartate => homoserine => methionine (module M00017, partly present)
Step 1: L-Aspartate => 4-Phospho-L-aspartate. Reaction R00480 (lysC), as in step 1 of module M00016.
Step 2: 4-Phospho-L-aspartate => L-Aspartate 4-semialdehyde. Reaction R02291 (asd), as in step 2 of module M00016.
Step 3: L-Aspartate 4-semialdehyde => L-Homoserine. Reaction R01773 (hom), as in step 3 of module M00018. Alternatively: Reaction R01775 (hom), as in step 3 of module M00018.
Step 4: L-Homoserine => O-Succinyl-L-homoserine. Succinyl-CoA + L-Homoserine <=> CoA + O-Succinyl-L-homoserine (R01777, EC 2.3.1.46). Catalysed by homoserine O-acetyltransferase/O-succinyltransferase: metX (ERS451415_00476).
Step 5: O-Succinyl-L-homoserine => L-Cystathionine. Reaction R03260. No gene is listed for this step.
Step 6: From the product of step 3: L-Homoserine => O-Phospho-L-homoserine. Reaction R01771 (thrB), as in step 4 of module M00018.
Step 7: O-Phospho-L-homoserine => L-Cystathionine. Reaction R13363. No gene is listed for this step.
Step 8: L-Cystathionine => L-Homocysteine. L-Cystathionine + H2O <=> L-Homocysteine + Ammonia + Pyruvate (R01286, EC 4.4.1.13). Catalysed by cysteine-S-conjugate beta-lyase: metC_1 (ERS451415_00127), metC_2 (ERS451415_02924), metC_3 (ERS451415_03004), metC_4 (ERS451415_06181).
Step 9: L-Homocysteine => L-Methionine. 5-Methyltetrahydrofolate + L-Homocysteine <=> Tetrahydrofolate + L-Methionine (R00946, EC 2.1.1.13). Catalysed by 5-methyltetrahydrofolate--homocysteine methyltransferase: metH (ERS451415_00509). Alternatively: 5-Methyltetrahydropteroyltri-L-glutamate + L-Homocysteine <=> Tetrahydropteroyltri-L-glutamate + L-Methionine (R04405, EC 2.1.1.14). Catalysed by 5-methyltetrahydropteroyltriglutamate--homocysteine methyltransferase: metE (ERS451415_01748), xecA1 (ERS451415_03376).

## Isoleucine biosynthesis, pyruvate => 2-oxobutanoate (module M00535, partly present)
Step 1: Pyruvate => (R)-2-Methylmalate. Reaction R07399. No gene is listed for this step.
Step 2: (R)-2-Methylmalate => 2-Methylmaleate. (R)-2-Methylmalate <=> 2-Methylmaleate + H2O (R03896, EC 4.2.1.35). Catalysed by 3-isopropylmalate/(R)-2-methylmalate dehydratase large subunit: leuC_1 (ERS451415_02028), leuC_2 (ERS451415_05981); 3-isopropylmalate/(R)-2-methylmalate dehydratase small subunit: leuD_1 (ERS451415_02029), leuD_2 (ERS451415_05980).
Step 3: 2-Methylmaleate => D-erythro-3-Methylmalate. 2-Methylmaleate + H2O <=> D-erythro-3-Methylmalate (R03898, EC 4.2.1.35). Catalysed by 3-isopropylmalate/(R)-2-methylmalate dehydratase large subunit: leuC_1, leuC_2; 3-isopropylmalate/(R)-2-methylmalate dehydratase small subunit: leuD_1, leuD_2.
Step 4: D-erythro-3-Methylmalate => 2-Oxobutanoate. 2-Oxobutanoate + CO2 + NADH + H+ <=> D-erythro-3-Methylmalate + NAD+ (R00994, EC 1.1.1.85). Catalysed by 3-isopropylmalate dehydrogenase: leuB (ERS451415_02030).

## Further reactions
* N-Acetyl-L-citrulline => L-Citrulline. N-Acetyl-L-citrulline + H2O <=> Acetate + L-Citrulline (R09107, EC 3.5.1.16). Catalysed by acetylornithine deacetylase: argE_1, ERS451415_03639, ERS451415_04252, argE_3.
* L-Threonine => 2-Oxobutanoate. L-Threonine <=> 2-Oxobutanoate + Ammonia (R00996, EC 4.3.1.19). Catalysed by threonine dehydratase: tdcB_2 (ERS451415_01286), ilvA_1 (ERS451415_02960), ilvA_3 (ERS451415_05877).
* L-Methionine => S-Adenosyl-L-methionine. Orthophosphate + Diphosphate + S-Adenosyl-L-methionine <=> ATP + L-Methionine + H2O (R00177, EC 2.5.1.6). Catalysed by S-adenosylmethionine synthetase: metK (ERS451415_05987).
* L-Arginine => L-Ornithine + Urea. L-Arginine + H2O <=> L-Ornithine + Urea (R00551, EC 3.5.3.1). Catalysed by arginase: rocF (ERS451415_02759).
* D-Fructose 1,6-bisphosphate <=> D-Glyceraldehyde 3-phosphate. D-Fructose 1,6-bisphosphate <=> Glycerone phosphate + D-Glyceraldehyde 3-phosphate (R01068, EC 4.1.2.13). Catalysed by fructose-bisphosphate aldolase, class II: fda (ERS451415_04911).
* Prephenate => L-Arogenate. Oxaloacetate + L-Arogenate <=> L-Aspartate + Prephenate (R01731, EC 2.6.1.57). Catalysed by aromatic-amino-acid transaminase: tyrB.
* L-Arogenate => L-Phenylalanine. L-Arogenate <=> L-Phenylalanine + H2O + CO2 (R00691, EC 4.2.1.51). Catalysed by chorismate mutase / prephenate dehydratase: pheA_1, pheA_2.
* L-Serine + L-Homocysteine => L-Cystathionine. L-Serine + L-Homocysteine <=> L-Cystathionine + H2O (R01290, EC 4.2.1.22). Catalysed by cystathionine beta-synthase: cbs (ERS451415_01161).
* D-Ribose 5-phosphate => 5-Phospho-alpha-D-ribose 1-diphosphate. ATP + D-Ribose 5-phosphate <=> AMP + 5-Phospho-alpha-D-ribose 1-diphosphate (R01049, EC 2.7.6.1). Catalysed by ribose-phosphate pyrophosphokinase: prs_1 (ERS451415_03158), prs_2 (ERS451415_05363).
* L-Aspartate 4-semialdehyde => L-2,4-Diaminobutanoate. L-Glutamate + L-Aspartate 4-semialdehyde <=> 2-Oxoglutarate + L-2,4-Diaminobutanoate (R06977, EC 2.6.1.76). Catalysed by diaminobutyrate-2-oxoglutarate transaminase: ectB (ERS451415_01955).
* 3-Methyl-2-oxobutanoic acid => alpha-Isopropylmalate. alpha-Isopropylmalate + CoA <=> Acetyl-CoA + 3-Methyl-2-oxobutanoic acid + H2O (R01213, EC 2.3.3.13). Catalysed by 2-isopropylmalate synthase: leuA_1 (ERS451415_00142), leuA_2 (ERS451415_05631).
* alpha-Isopropylmalate => (2R,3S)-3-Isopropylmalate. (2R,3S)-3-Isopropylmalate <=> alpha-Isopropylmalate (R10170, EC 4.2.1.33). Catalysed by 3-isopropylmalate/(R)-2-methylmalate dehydratase large subunit: leuC_1, leuC_2; 3-isopropylmalate/(R)-2-methylmalate dehydratase small subunit: leuD_1, leuD_2.
* (2R,3S)-3-Isopropylmalate => 4-Methyl-2-oxopentanoate. (2R,3S)-3-Isopropylmalate + NAD+ <=> 4-Methyl-2-oxopentanoate + CO2 + NADH + H+ (R10052, EC 1.1.1.85). Catalysed by 3-isopropylmalate dehydrogenase: leuB.
* L-Aspartate <=> Oxaloacetate. L-Aspartate + 2-Oxoglutarate <=> Oxaloacetate + L-Glutamate (R00355, EC 2.6.1.1). Catalysed by aspartate aminotransferase: ERS451415_00614, aspC_1, aspC_3.
* L-Aspartate => L-Alanine. L-Aspartate <=> L-Alanine + CO2 (R00397, EC 4.1.1.12). Catalysed by aspartate 4-decarboxylase: ERS451415_01627.
* L-Aspartate => L-Asparagine. ATP + L-Aspartate + L-Glutamine + H2O <=> AMP + Diphosphate + L-Asparagine + L-Glutamate (R00578, EC 6.3.5.4). Catalysed by asparagine synthase (glutamine-hydrolysing): asnB_1 (ERS451415_05395), asnB_2 (ERS451415_06034), asnB_3 (ERS451415_06053).
* L-Glutamate => L-Glutamine. ATP + L-Glutamate + Ammonia <=> ADP + Orthophosphate + L-Glutamine (R00253, EC 6.3.1.2). Catalysed by glutamine synthetase: glnA_2 (ERS451415_06173).
* L-Glutamine => L-Glutamate. 2 L-Glutamate + NADP+ <=> L-Glutamine + 2-Oxoglutarate + NADPH + H+ (R00114, EC 1.4.1.13). Catalysed by glutamate synthase (NADPH) large chain: gltB_1 (ERS451415_00219); glutamate synthase (NADPH) small chain: gltD (ERS451415_00218).
* L-Threonine <=> Glycine. L-Threonine <=> Glycine + Acetaldehyde (R00751, EC 4.1.2.48). Catalysed by threonine aldolase: ltaA (ERS451415_00018), ltaE_1 (ERS451415_00412), ltaE_2 (ERS451415_01487).
* Glycine <=> L-Serine. 5,10-Methylenetetrahydrofolate + Glycine + H2O <=> Tetrahydrofolate + L-Serine (R00945, EC 2.1.2.1). Catalysed by glycine hydroxymethyltransferase: glyA2 (ERS451415_00682).
* L-Serine => Pyruvate. L-Serine <=> Pyruvate + Ammonia (R00220, EC 4.3.1.17, 4.3.1.19). Catalysed by L-serine dehydratase: sdaA (ERS451415_01694); threonine dehydratase: tdcB_2, ilvA_1, ilvA_3.
* L-Ornithine => L-Proline. L-Ornithine <=> L-Proline + Ammonia (R00671, EC 4.3.1.12). Catalysed by ornithine cyclodeaminase: ERS451415_00270.
* (S)-1-Pyrroline-5-carboxylate => L-Proline. L-Proline + NAD+ <=> (S)-1-Pyrroline-5-carboxylate + NADH + H+ (R01248, EC 1.5.1.2). Catalysed by pyrroline-5-carboxylate reductase: proC_1, proC_2, proC_3.
* O-Phospho-L-serine => L-Cysteine. O-Phospho-L-serine + Hydrogen sulfide <=> L-Cysteine + Orthophosphate (R07274, EC 2.5.1.47). Catalysed by cysteine synthase: cysK.
* O-Acetyl-L-serine => S-Sulfo-L-cysteine. O-Acetyl-L-serine + Thiosulfate <=> S-Sulfo-L-cysteine + Acetate (R03132, EC 2.5.1.144). Catalysed by S-sulfo-L-cysteine synthase (O-acetyl-L-serine-dependent): cysM (ERS451415_01618).
* L-Histidinol => L-Histidine. L-Histidinol + 2 NAD+ + H2O <=> L-Histidine + 2 NADH + 2 H+ (R01158, EC 1.1.1.23). Catalysed by histidinol dehydrogenase: hisD.
* L-Leucine <=> 4-Methyl-2-oxopentanoate. L-Leucine + 2-Oxoglutarate <=> 4-Methyl-2-oxopentanoate + L-Glutamate (R01090, EC 2.6.1.42). Catalysed by branched-chain amino acid aminotransferase: ilvE_2, ilvE_3.

## Modules complete in this genome
* Valine/isoleucine biosynthesis, pyruvate => valine / 2-oxobutanoate => isoleucine (M00019)
* Serine biosynthesis, glycerate-3P => serine (M00020)
* Cysteine biosynthesis, serine => cysteine (M00021)
* Shikimate pathway, phosphoenolpyruvate + erythrose-4P => chorismate (M00022)
* Tryptophan biosynthesis, chorismate => tryptophan (M00023)
* Phenylalanine biosynthesis, chorismate => phenylpyruvate => phenylalanine (M00024)
* Tyrosine biosynthesis, chorismate => HPP => tyrosine (M00025)
* Histidine biosynthesis, PRPP => histidine (M00026)
* Ornithine biosynthesis, glutamate => ornithine (M00028)
* Ectoine biosynthesis, aspartate => ectoine (M00033)
* Citrate cycle, first carbon oxidation, oxaloacetate => 2-oxoglutarate (M00010)
* Glycolysis, core module involving three-carbon compounds (M00002)
* PRPP biosynthesis, ribose-5P => PRPP (M00005)
* Pentose phosphate pathway, non-oxidative phase, fructose-6P => ribose-5P (M00007)
* Proline biosynthesis, glutamate => proline (M00015)
* Lysine biosynthesis, succinyl-DAP pathway, aspartate => lysine (M00016)
* Threonine biosynthesis, aspartate => homoserine => threonine (M00018)
* Isoleucine biosynthesis, threonine => 2-oxobutanoate => isoleucine (M00570)
* Leucine biosynthesis, 2-oxoisovalerate => 2-oxoisocaproate (M00432)
* Arginine biosynthesis, ornithine => arginine (M00844)
